One subsystem of AGORA2 Escherichia coli 3 3884, a genome-scale metabolic model of Escherichia coli 3 3884, version 2.01: 7 reactions and 6 genes.

1. carbamate hydro-lyase, EC 4.2.1.104
   Cyanate + H2O → Carbamate  (cytosol)
   Genes: WP_000616241.1 or EC33884_RS11635
   MetaNetX MNXR17227

2. carbamate hydro-lyase, EC 4.2.1.104
   Carbamate + 2 H+ ⇌ CO2 + Ammonium  (cytosol)
   Genes: WP_000616241.1 or EC33884_RS11635
   MetaNetX MNXR81877

3. Cyanate C-N-lyase
   Cyanate + H+ + Bicarbonate ⇌ Carbamate + CO2  (cytosol)
   Genes: EC33884_RS11635 or WP_000616241.1

4. NADH:hydroxylamine oxidoreductase
   H2O + NAD+ + Ammonium ⇌ 2 H+ + Hydroxylamine + NADH  (cytosol)
   Genes: WP_000458817.1 or EC33884_RS08715

5. nitric oxide dioxygenase, EC 1.14.12.17
   NADH + 2 Nitric oxide + 2 O2 → H+ + NAD+ + 2 Nitrate  (cytosol)
   Genes: 869689.4.3808_88.peg
   MetaNetX MNXR3849

6. nitric oxide dioxygenase, EC 1.14.12.17
   NADPH + 2 Nitric oxide + 2 O2 → H+ + NADP+ + 2 Nitrate  (cytosol)
   Genes: 869689.4.3808_88.peg
   MetaNetX MNXR3850

7. Ureidoglycolate hydrolase, EC 3.5.3.19
   H2O + 2 H+ + (-)-Ureidoglycolate → CO2 + glyoxylate + 2 Ammonium  (cytosol)
   Genes: EC33884_RS10840
   MetaNetX MNXR84388

Genes: WP_000616241.1, EC33884_RS11635, WP_000458817.1, EC33884_RS08715, 869689.4.3808_88.peg, EC33884_RS10840

Subsystem: Nitrogen metabolism